Propanoate metabolism in Saccharomyces cerevisiae S288C
Subsystem of GECKO model of TFA model of The Consensus Genome-Scale Metabolic Model of Yeast (SchubertP/DeleteriousGenes), a genome-scale metabolic model of Saccharomyces cerevisiae S288C. It holds 5 reactions and 3 genes.

- H2O [mitochondrion] + oxaloacetate [mitochondrion] + propionyl-CoA [mitochondrion] + 2.07604 Citrate synthase 3, mitochondrial [mitochondrion] → 2-methylcitrate [mitochondrion] + CoA [mitochondrion] + H+ [mitochondrion] + flux forward coupling for R_MCITSm [cytoplasm]. 2-methylcitrate synthase (EC 2.3.3.1), encoded by CIT3. PMID 16332871. KEGG R00931; MetaNetX MNXR101417.
- 2-methylcitrate [mitochondrion] + 1.38911 Probable 2-methylcitrate dehydratase [mitochondrion] → (2S,3R)-3-hydroxybutane-1,2,3-tricarboxylic acid [mitochondrion] + flux forward coupling for R_ACONT3m [cytoplasm]. aconitase (EC 4.2.1.79), encoded by PDH1. PMID 16332871. MetaNetX MNXR95385.
- (2S,3R)-3-hydroxybutane-1,2,3-tricarboxylic acid [mitochondrion] + 0.807376 Mitochondrial 2-methylisocitrate lyase ICL2 [mitochondrion] → pyruvate [mitochondrion] + succinate [mitochondrion] + flux forward coupling for R_MCITL2m [cytoplasm]. methylisocitrate lyase (EC 4.1.3.30), encoded by ICL2. PMID 16332871. KEGG R00409; MetaNetX MNXR101415.
- (2S,3R)-3-hydroxybutane-1,2,3-tricarboxylic acid [mitochondrion] + 1.38911 Probable 2-methylcitrate dehydratase [mitochondrion] → 2-methylcitrate [mitochondrion] + flux reverse coupling for R_ACONT3m [cytoplasm]. aconitase (rev) (EC 4.2.1.79), encoded by PDH1. PMID 16332871. MetaNetX MNXR95385.
- dihydroxyacetone phosphate → methylglyoxal + phosphate + flux forward coupling for R_MGSA in the cytoplasm. methylglyoxal synthase (EC 4.2.3.3), no gene assigned. KEGG R01016; MetaNetX MNXR101551.

Genes: PDH1, ICL2, CIT3